AGORA 1.03 Pseudomonas alcaliphila 34: Transport, extracellular (part 2 of 2)
Organism: Pseudomonas alcaliphila 34
200 reactions and 162 genes.

reaction | equation | compartment | EC | gene rule | PMID
HDCAt2: Hexadecanoate transport via proton symport | H+ [extracellular space] + Hexadecanoate (n-C16:0) [extracellular space] => H+ [cytosol] + Hexadecanoate (n-C16:0) [cytosol] | several | - | g.25866.CDS.3010 or g.25866.CDS.3125 or g.25866.CDS.2161 | -
HEMEti: Heme transport via ABC system | ATP [cytosol] + H2O [cytosol] + Protoheme [extracellular space] => ADP [cytosol] + H+ [cytosol] + Protoheme [cytosol] + phosphate [cytosol] | several | 3.6.3.41 | - | -
HEXSabc: hexanesulfonate transport via ABC system | ATP [cytosol] + H2O [cytosol] + hexanesulfonate [extracellular space] => ADP [cytosol] + H+ [cytosol] + hexanesulfonate [cytosol] + phosphate [cytosol] | several | - | g.25866.CDS.1791 and (g.25866.CDS.1061 or g.25866.CDS.1903) and (g.25866.CDS.1248 or g.25866.CDS.1242) | -
HG2abc: Mercury (Hg+2) ABC transporter | ATP [cytosol] + H2O [cytosol] + Hg2+ [cytosol] => ADP [cytosol] + H+ [cytosol] + Hg2+ [extracellular space] + phosphate [cytosol] | several | - | g.25866.CDS.1820 or g.25866.CDS.4268 or g.25866.CDS.1501 or g.25866.CDS.1646 | -
HISTAt2: Histamine transport out via proton symport | H+ [cytosol] + histamium [cytosol] => H+ [extracellular space] + histamium [extracellular space] | several | - | - | -
HISt2r: L-histidine reversible transport via proton symport | H+ [extracellular space] + L-histidine [extracellular space] <=> H+ [cytosol] + L-histidine [cytosol] | several | - | - | -
HYXNti: Hypoxanthine transport irreversible | Hypoxanthine [extracellular space] => Hypoxanthine [cytosol] | several | - | g.25866.CDS.4434 or g.25866.CDS.4534 | -
ILEabc: L-isoleucine transport via ABC system | ATP [cytosol] + H2O [cytosol] + L-isoleucine [extracellular space] => ADP [cytosol] + H+ [cytosol] + L-isoleucine [cytosol] + phosphate [cytosol] | several | - | g.25866.CDS.3272 or (g.25866.CDS.3567 or g.25866.CDS.33) or g.25866.CDS.3680 or (g.25866.CDS.164 or g.25866.CDS.3992) | -
ILEt2r: L-isoleucine reversible transport via proton symport | H+ [extracellular space] + L-isoleucine [extracellular space] <=> H+ [cytosol] + L-isoleucine [cytosol] | several | - | g.25866.CDS.2021 or g.25866.CDS.632 | -
IND3ACt2r: Indole-3-acetate transport in via proton symport reversible | H+ [extracellular space] + indole-3-acetate [extracellular space] <=> H+ [cytosol] + indole-3-acetate [cytosol] | several | - | - | -
INDPYRD: Indole-3-pyruvate decarboxylase | H+ + Indolepyruvate <=> CO2 + indol-3-ylacetaldehyde | cytosol | 4.1.1.43, 4.1.1.74 | g.25866.CDS.2586 | -
INSt: Transport of Inosine (Diffusion) | Inosine [extracellular space] <=> Inosine [cytosol] | several | - | - | -
ISETACabc: isethionate transport via ABC system | ATP [cytosol] + H2O [cytosol] + Isethionic acid [extracellular space] => ADP [cytosol] + H+ [cytosol] + Isethionic acid [cytosol] + phosphate [cytosol] | several | - | (g.25866.CDS.1242 or g.25866.CDS.1248) and (g.25866.CDS.1903 or g.25866.CDS.1061) and g.25866.CDS.1791 | -
LCYSTabc: L-cysteate transport via ABC system | L-cysteate(1-) [extracellular space] + ATP [cytosol] + H2O [cytosol] => L-cysteate(1-) [cytosol] + ADP [cytosol] + H+ [cytosol] + phosphate [cytosol] | several | - | g.25866.CDS.1791 and (g.25866.CDS.1061 or g.25866.CDS.1903) and (g.25866.CDS.1242 or g.25866.CDS.1248) | -
LEUabc: L-leucine transport via ABC system | ATP [cytosol] + H2O [cytosol] + L-leucine [extracellular space] => ADP [cytosol] + H+ [cytosol] + L-leucine [cytosol] + phosphate [cytosol] | several | - | g.25866.CDS.3272 or (g.25866.CDS.33 or g.25866.CDS.3567) or g.25866.CDS.3680 or (g.25866.CDS.164 or g.25866.CDS.3992) or g.25866.CDS.3854 | -
LEUt2r: L-leucine reversible transport via proton symport | H+ [extracellular space] + L-leucine [extracellular space] <=> H+ [cytosol] + L-leucine [cytosol] | several | - | g.25866.CDS.2021 or g.25866.CDS.632 | -
LYSt3r: L-lysine transport out via proton antiport reversible | H+ [extracellular space] + L-lysinium(1+) [cytosol] <=> H+ [cytosol] + L-lysinium(1+) [extracellular space] | several | - | g.25866.CDS.1223 or g.25866.CDS.2126 | -
L_LACt2r: L-Lactate Reversible Transport via Proton Symport | H+ [extracellular space] + (S)-lactate [extracellular space] <=> H+ [cytosol] + (S)-lactate [cytosol] | several | - | g.25866.CDS.1420 or g.25866.CDS.397 | -
MALNt: Transport of malonate [extraorganism-cytosol](secondary symport) | Malonate [extracellular space] + Sodium [extracellular space] <=> Malonate [cytosol] + Sodium [cytosol] | several | - | g.25866.CDS.1564 and g.25866.CDS.1146 | -
MALTHXabc: maltohexaose transport via ABC system | ATP [cytosol] + H2O [cytosol] + Maltohexaose [extracellular space] => ADP [cytosol] + H+ [cytosol] + Maltohexaose [cytosol] + phosphate [cytosol] | several | - | g.25866.CDS.89 | -
MALTTRabc: Maltotriose transport via ABC system | ATP [cytosol] + H2O [cytosol] + maltotriose [extracellular space] => ADP [cytosol] + H+ [cytosol] + maltotriose [cytosol] + phosphate [cytosol] | several | 3.6.3 | g.25866.CDS.89 | -
MALTabc: maltose transport via ABC system | ATP [cytosol] + H2O [cytosol] + Maltose [extracellular space] => ADP [cytosol] + H+ [cytosol] + Maltose [cytosol] + phosphate [cytosol] | several | 3.6.3.19 | g.25866.CDS.89 | -
MALTpts: maltose transport via PEP:Pyr PTS | Maltose [extracellular space] + Phosphoenolpyruvate [cytosol] => Maltose 6-phosphate [cytosol] + pyruvate [cytosol] | several | - | g.25866.CDS.89 or (unknown gene and (g.25866.CDS.4275 or g.25866.CDS.1285) and g.25866.CDS.4699 and unknown gene) | -
MALt2r: L-malate reversible transport via proton symport | H+ [extracellular space] + (S)-malate(2-) [extracellular space] <=> H+ [cytosol] + (S)-malate(2-) [cytosol] | several | - | - | -
MANpts: D-mannose transport via PEP:Pyr PTS | D-Mannose [extracellular space] + Phosphoenolpyruvate [cytosol] => D-Mannose 6-phosphate [cytosol] + pyruvate [cytosol] | several | - | unknown gene and (g.25866.CDS.1285 or g.25866.CDS.4275) and unknown gene and g.25866.CDS.4699 and unknown gene | -
METALAabc: L-methionyl-L-alanine transport via ABC system | ATP [cytosol] + H2O [cytosol] + L-methionyl-L-alanine [extracellular space] => ADP [cytosol] + H+ [cytosol] + L-methionyl-L-alanine [cytosol] + phosphate [cytosol] | several | - | g.25866.CDS.2607 or (g.25866.CDS.4762 or g.25866.CDS.4252 or g.25866.CDS.4742 or g.25866.CDS.1244) or g.25866.CDS.2549 | -
METDabc: D-methionine transport via ABC system | ATP [cytosol] + H2O [cytosol] + D-Methionine [extracellular space] => ADP [cytosol] + H+ [cytosol] + D-Methionine [cytosol] + phosphate [cytosol] | several | - | unknown gene and (g.25866.CDS.2367 or g.25866.CDS.1960) and (g.25866.CDS.2969 or g.25866.CDS.1979 or g.25866.CDS.2905) | -
METSOX1abc: L-methionine S-oxide transport via ABC system | ATP [cytosol] + H2O [cytosol] + L-Methionine Sulfoxide [extracellular space] => ADP [cytosol] + H+ [cytosol] + L-Methionine Sulfoxide [cytosol] + phosphate [cytosol] | several | - | unknown gene and (g.25866.CDS.2367 or g.25866.CDS.1960) and (g.25866.CDS.2905 or g.25866.CDS.1979 or g.25866.CDS.2969) | -
METSOXR1r: L-methionine-S-oxide reductase, reversible | L-Methionine Sulfoxide + Reduced thioredoxin <=> H2O + L-methionine + Oxidized thioredoxin | cytosol | - | g.25866.CDS.4559 | -
METt2r: L-methionine reversible transport via proton symport | H+ [extracellular space] + L-methionine [extracellular space] <=> H+ [cytosol] + L-methionine [cytosol] | several | - | - | -
METSOX2abc: L-methionine R-oxide transport via ABC system | ATP [cytosol] + H2O [cytosol] + L-methionine-R-sulfoxide [extracellular space] => ADP [cytosol] + H+ [cytosol] + L-methionine-R-sulfoxide [cytosol] + phosphate [cytosol] | several | - | (g.25866.CDS.2905 or g.25866.CDS.2969 or g.25866.CDS.1979) and unknown gene and (g.25866.CDS.2367 or g.25866.CDS.1960) | -
METabc: L-methionine transport via ABC system | ATP [cytosol] + H2O [cytosol] + L-methionine [extracellular space] => ADP [cytosol] + H+ [cytosol] + L-methionine [cytosol] + phosphate [cytosol] | several | - | unknown gene and (g.25866.CDS.2367 or g.25866.CDS.1960) and (g.25866.CDS.2905 or g.25866.CDS.2969 or g.25866.CDS.1979) | -
MK8t: Menaquinone Secretion/ Uptake (Menaquinone 8) | Menaquinone 8 [cytosol] <=> Menaquinone 8 [extracellular space] | several | - | - | -
MNLpts: mannitol transport via PEP:Pyr PTS | D-Mannitol [extracellular space] + Phosphoenolpyruvate [cytosol] => D-Mannitol 1-phosphate [cytosol] + pyruvate [cytosol] | several | - | (g.25866.CDS.4275 or g.25866.CDS.1285) and unknown gene and g.25866.CDS.4699 and unknown genes | -
MNt2: manganese transport in via proton symport | H+ [extracellular space] + Mn2+ [extracellular space] => H+ [cytosol] + Mn2+ [cytosol] | several | - | unknown gene | -
MOPSabc: MOPS transport via ABC system | ATP [cytosol] + H2O [cytosol] + 3-(n-Morpholino)Propanesulfonic Acid [extracellular space] => ADP [cytosol] + H+ [cytosol] + 3-(n-Morpholino)Propanesulfonic Acid [cytosol] + phosphate [cytosol] | several | - | (g.25866.CDS.1061 or g.25866.CDS.1903) and (g.25866.CDS.1248 or g.25866.CDS.1242) and g.25866.CDS.1791 | -
MSO3abc: methanesulfonate transport via ABC system (periplasm) | ATP [cytosol] + H2O [cytosol] + methanesulfonate [extracellular space] => ADP [cytosol] + H+ [cytosol] + methanesulfonate [cytosol] + phosphate [cytosol] | several | - | g.25866.CDS.1791 and (g.25866.CDS.1061 or g.25866.CDS.1903) and (g.25866.CDS.1242 or g.25866.CDS.1248) | -
NACt2r: Nicotinic acid transport by proton symport reversible | H+ [cytosol] + Nicotinate [cytosol] <=> H+ [extracellular space] + Nicotinate [extracellular space] | several | - | - | -
NAt3_1: Sodium Proton Antiporter (H:Na Is 1:1) | H+ [extracellular space] + Sodium [cytosol] <=> H+ [cytosol] + Sodium [extracellular space] | several | - | unknown gene and g.25866.CDS.158 | -
NCAMt2r: Nicotinamide transport by proton symport reversible | H+ [cytosol] + Nicotinamide [cytosol] <=> H+ [extracellular space] + Nicotinamide [extracellular space] | several | - | - | -
NH4tb: Transport of Ammonium ion | Ammonium [extracellular space] <=> Ammonium [cytosol] | several | - | g.25866.CDS.376 or g.25866.CDS.4161 or g.25866.CDS.3911 | -
NMNP: NMN permease | NMN [extracellular space] => NMN [cytosol] | several | - | g.25866.CDS.3442 or g.25866.CDS.2298 | -
NO2t2r: nitrite transport in via proton symport, reversible | H+ [extracellular space] + Nitrite [extracellular space] <=> H+ [cytosol] + Nitrite [cytosol] | several | - | g.25866.CDS.2544 | -
NO3abc: nitrate transport via ABC system | ATP [cytosol] + H2O [cytosol] + Nitrate [extracellular space] => ADP [cytosol] + H+ [cytosol] + Nitrate [cytosol] + phosphate [cytosol] | several | - | 1248438.3.peg.2234 and 1248438.3.peg.2235 and 1248438.3.peg.2236 | -
NO3t2: nitrate transport in via proton symport | H+ [extracellular space] + Nitrate [extracellular space] => H+ [cytosol] + Nitrate [cytosol] | several | - | g.25866.CDS.2544 | -
O2t: O2 Transport (Diffusion) | O2 [extracellular space] <=> O2 [cytosol] | several | - | unknown gene | -
OCDCAt2: Octadecanoate transport via proton symport | H+ [extracellular space] + octadecanoate (n-C18:0) [extracellular space] => H+ [cytosol] + octadecanoate (n-C18:0) [cytosol] | several | - | g.25866.CDS.3125 or g.25866.CDS.3010 or g.25866.CDS.2161 | -
OCDCEAtr: Fatty Acid Transport via Diffusion | octadecenoate (n-C18:1) [extracellular space] <=> octadecenoate (n-C18:1) [cytosol] | several | - | - | -
PBt: Lead (Pb+2) ABC transporter | ATP [cytosol] + H2O [cytosol] + Lead [cytosol] => ADP [cytosol] + H+ [cytosol] + Lead [extracellular space] + phosphate [cytosol] | several | - | g.25866.CDS.1646 or g.25866.CDS.1501 or g.25866.CDS.1820 or g.25866.CDS.4268 | -
PHEt2r: L-phenylalanine reversible transport via proton symport | H+ [extracellular space] + L-phenylalanine [extracellular space] <=> H+ [cytosol] + L-phenylalanine [cytosol] | several | - | - | -
PIabc: phosphate transport via ABC system | ATP [cytosol] + H2O [cytosol] + phosphate [extracellular space] => ADP [cytosol] + H+ [cytosol] + 2 phosphate [cytosol] | several | 3.6.3.27 | g.25866.CDS.1466 and g.25866.CDS.1340 and g.25866.CDS.1214 and g.25866.CDS.1634 | -
PIt6b: Transport of Orthophosphate | H+ [extracellular space] + phosphate [extracellular space] <=> H+ [cytosol] + phosphate [cytosol] | several | - | g.25866.CDS.3920 | -
PIt7ir | 3 Sodium [extracellular space] + phosphate [extracellular space] => 3 Sodium [cytosol] + phosphate [cytosol] | several | - | g.25866.CDS.1771 or g.25866.CDS.1286 | -
PPIt2e: Diphosphate export via proton symport | H+ [cytosol] + Diphosphate [cytosol] => H+ [extracellular space] + Diphosphate [extracellular space] | several | - | g.25866.CDS.3920 | -
PPPNt2r: 3-phenylpropionate transport via proton symport, reversible | H+ [extracellular space] + Phenylpropanoate [extracellular space] <=> H+ [cytosol] + Phenylpropanoate [cytosol] | several | - | g.25866.CDS.4500 | -
PROPAT4te: Transport of Proline via Pat4 | L-proline [extracellular space] <=> L-proline [cytosol] | several | - | g.25866.CDS.1708 | -
PROabc: L-proline transport via ABC system | ATP [cytosol] + H2O [cytosol] + L-proline [extracellular space] => ADP [cytosol] + H+ [cytosol] + phosphate [cytosol] + L-proline [cytosol] | several | - | g.25866.CDS.4410 or (g.25866.CDS.4623 or g.25866.CDS.1218 or g.25866.CDS.4703 or g.25866.CDS.4600) | -
PROt2: L proline transport in via proton symport | H+ [extracellular space] + L-proline [extracellular space] => H+ [cytosol] + L-proline [cytosol] | several | - | - | -
PROt4: Na+/Proline-L Symporter | Sodium [extracellular space] + L-proline [extracellular space] => Sodium [cytosol] + L-proline [cytosol] | several | - | g.25866.CDS.3812 | -
PTRCabc: Putrescine-ABC transport | ATP [cytosol] + H2O [cytosol] + Putrescine [extracellular space] => ADP [cytosol] + H+ [cytosol] + phosphate [cytosol] + Putrescine [cytosol] | several | 3.6.3.31 | (g.25866.CDS.1467 or g.25866.CDS.440) and g.25866.CDS.3158 and (g.25866.CDS.1372 or g.25866.CDS.277) and (g.25866.CDS.64 or g.25866.CDS.1269) and g.25866.CDS.3005 and g.25866.CDS.3809 and (g.25866.CDS.168 or g.25866.CDS.1100) | -
PYDAMabc: Pyridoxamine transport via ECF transporter | ATP [cytosol] + H2O [cytosol] + Pyridoxamine [extracellular space] => ADP [cytosol] + H+ [cytosol] + phosphate [cytosol] + Pyridoxamine [cytosol] | several | - | - | -
PYDXNabc: Pyridoxine transport via ECF transporter | ATP [cytosol] + H2O [cytosol] + Pyridoxine [extracellular space] => ADP [cytosol] + H+ [cytosol] + phosphate [cytosol] + Pyridoxine [cytosol] | several | - | - | -
PYDXabc: Pyridoxal transport via ECF transporter | ATP [cytosol] + H2O [cytosol] + Pyridoxal [extracellular space] => ADP [cytosol] + H+ [cytosol] + phosphate [cytosol] + Pyridoxal [cytosol] | several | - | - | -
Q8abc: Ubiquinone-8 uptake via ABC transporter | ATP [cytosol] + H2O [cytosol] + Ubiquinone-8 [extracellular space] => ADP [cytosol] + H+ [cytosol] + phosphate [cytosol] + Ubiquinone-8 [cytosol] | several | - | - | -
SALCpts: salicin transport via PEP:Pyr PTS | Phosphoenolpyruvate [cytosol] + Salicin [extracellular space] => pyruvate [cytosol] + Salicin 6-phosphate [cytosol] | several | - | unknown gene and (g.25866.CDS.4275 or g.25866.CDS.1285) and unknown gene and g.25866.CDS.4699 and unknown gene | -
SBTpts: D sorbitol transport via PEPPyr PTS | Phosphoenolpyruvate [cytosol] + D-glucitol [extracellular space] => pyruvate [cytosol] + D-Sorbitol 6-phosphate [cytosol] | several | - | unknown gene and (g.25866.CDS.4275 or g.25866.CDS.1285) and g.25866.CDS.4699 and unknown genes | -
SERt2r: L-serine reversible transport via proton symport | H+ [extracellular space] + L-serine [extracellular space] <=> H+ [cytosol] + L-serine [cytosol] | several | - | - | -
SHEMEabc: Siroheme transport via ABC system | ATP [cytosol] + H2O [cytosol] + Siroheme [extracellular space] => ADP [cytosol] + H+ [cytosol] + phosphate [cytosol] + Siroheme [cytosol] | several | - | - | -
SO4t2: sulfate transport in via proton symport | H+ [extracellular space] + sulfate [extracellular space] <=> H+ [cytosol] + sulfate [cytosol] | several | - | g.25866.CDS.1851 or g.25866.CDS.1620 or g.25866.CDS.4340 | -
SPMDabc: spermidine transport via ABC system | ATP [cytosol] + H2O [cytosol] + Spermidine [extracellular space] => ADP [cytosol] + H+ [cytosol] + phosphate [cytosol] + Spermidine [cytosol] | several | 3.6.3.31 | g.25866.CDS.3005 and (g.25866.CDS.1100 or g.25866.CDS.168) and g.25866.CDS.3809 and (g.25866.CDS.277 or g.25866.CDS.1372) and (g.25866.CDS.1269 or g.25866.CDS.64) and g.25866.CDS.3158 and (g.25866.CDS.440 or g.25866.CDS.1467) | -
SRTNt2: Dopamine transport out via proton symport | H+ [cytosol] + serotonin(1+) [cytosol] => H+ [extracellular space] + serotonin(1+) [extracellular space] | several | - | - | -
SUCCt2r: succinate transport via proton symport | H+ [extracellular space] + Succinate [extracellular space] <=> H+ [cytosol] + Succinate [cytosol] | several | - | g.25866.CDS.3468 or g.25866.CDS.2198 or g.25866.CDS.1424 or g.25866.CDS.1982 or g.25866.CDS.4580 or g.25866.CDS.1488 or g.25866.CDS.1401 or g.25866.CDS.624 or g.25866.CDS.805 | -
SUCpts: sucrose transport via PEP:Pyr PTS | Phosphoenolpyruvate [cytosol] + Sucrose [extracellular space] => pyruvate [cytosol] + Sucrose 6-phosphate [cytosol] | several | - | unknown genes and (g.25866.CDS.4275 or g.25866.CDS.1285) and g.25866.CDS.4699 | -
SULFACabc: sulfoacetate transport via ABC system | ATP [cytosol] + H2O [cytosol] + sulfoacetate [extracellular space] => ADP [cytosol] + H+ [cytosol] + phosphate [cytosol] + sulfoacetate [cytosol] | several | - | (g.25866.CDS.1248 or g.25866.CDS.1242) and (g.25866.CDS.1903 or g.25866.CDS.1061) and g.25866.CDS.1791 | -
SULabc: sulfate transport via ABC system | ATP [cytosol] + H2O [cytosol] + sulfate [extracellular space] => ADP [cytosol] + H+ [cytosol] + phosphate [cytosol] + sulfate [cytosol] | several | 3.6.3.25 | g.25866.CDS.3803 or (g.25866.CDS.1402 and (g.25866.CDS.1439 or g.25866.CDS.1093) and (g.25866.CDS.1078 or g.25866.CDS.1681) and (g.25866.CDS.1986 or g.25866.CDS.1186)) | -
TAURabc: taurine transport via ABC system | ATP [cytosol] + H2O [cytosol] + Taurine [extracellular space] => ADP [cytosol] + H+ [cytosol] + phosphate [cytosol] + Taurine [cytosol] | several | 3.6.3.36 | ((g.25866.CDS.1903 or g.25866.CDS.1061) and (g.25866.CDS.1242 or g.25866.CDS.1248) and g.25866.CDS.1791) or (g.25866.CDS.1266 or g.25866.CDS.2115 or g.25866.CDS.1310) or g.25866.CDS.2763 or g.25866.CDS.2285 or g.25866.CDS.2652 | -
THMDt2r: Thymidine Transport in via Proton Symport Reversible | H+ [extracellular space] + Thymidine [extracellular space] <=> H+ [cytosol] + Thymidine [cytosol] | several | - | - | -
THMabc: thiamine transport via ABC system | ATP [cytosol] + H2O [cytosol] + Thiamin [extracellular space] => ADP [cytosol] + H+ [cytosol] + phosphate [cytosol] + Thiamin [cytosol] | several | - | g.25866.CDS.3655 and unknown genes | -
THRt2r: L-threonine reversible transport via proton symport | H+ [extracellular space] + L-threonine [extracellular space] <=> H+ [cytosol] + L-threonine [cytosol] | several | - | - | -
TREpts: trehalose transport via PEP:Pyr PTS | Phosphoenolpyruvate [cytosol] + Trehalose [extracellular space] => pyruvate [cytosol] + alpha,alpha-Trehalose 6-phosphate [cytosol] | several | 2.7.1.69 | unknown genes and g.25866.CDS.4699 and (g.25866.CDS.4275 or g.25866.CDS.1285) | -
TRYPTAt2: Tryptamine transport out via proton symport | H+ [cytosol] + tryptaminium [cytosol] => H+ [extracellular space] + tryptaminium [extracellular space] | several | - | - | -
TSULabc: thiosulfate transport via ABC system | ATP [cytosol] + H2O [cytosol] + thiosulfate(2-) [extracellular space] => ADP [cytosol] + H+ [cytosol] + phosphate [cytosol] + thiosulfate(2-) [cytosol] | several | 3.6.3.25 | (g.25866.CDS.1439 or g.25866.CDS.1093) or g.25866.CDS.1402 | -
TTDCAt2: Tetradecanoate transport via proton symport | H+ [extracellular space] + tetradecanoate (n-C14:0) [extracellular space] => H+ [cytosol] + tetradecanoate (n-C14:0) [cytosol] | several | - | g.25866.CDS.3010 or g.25866.CDS.3125 or g.25866.CDS.2161 | -
TYMt2r: Tyramine transport in via proton symport reversible | H+ [extracellular space] + tyraminium [extracellular space] <=> H+ [cytosol] + tyraminium [cytosol] | several | - | - | -
TYRt2r: L-tyrosine reversible transport via proton symport | H+ [extracellular space] + L-tyrosine [extracellular space] <=> H+ [cytosol] + L-tyrosine [cytosol] | several | - | - | -
URAt2: uracil transport in via proton symport | H+ [extracellular space] + uracil [extracellular space] => H+ [cytosol] + uracil [cytosol] | several | - | g.25866.CDS.3763 | -
UREAt: Urea Transport via Facilitate Diffusion | Urea [extracellular space] <=> Urea [cytosol] | several | - | g.25866.CDS.4683 | -
URIt2r: Uridine Transport in via Proton Symport Reversible | H+ [extracellular space] + Uridine [extracellular space] <=> H+ [cytosol] + Uridine [cytosol] | several | - | - | -
VALabc: L-valine transport via ABC system | ATP [cytosol] + H2O [cytosol] + L-valine [extracellular space] => ADP [cytosol] + H+ [cytosol] + phosphate [cytosol] + L-valine [cytosol] | several | - | g.25866.CDS.3272 or (g.25866.CDS.3567 or g.25866.CDS.33) or g.25866.CDS.3680 or (g.25866.CDS.164 or g.25866.CDS.3992) | -
VALt2r: L-valine reversible transport via proton symport | H+ [extracellular space] + L-valine [extracellular space] <=> H+ [cytosol] + L-valine [cytosol] | several | - | g.25866.CDS.2021 or g.25866.CDS.632 | -
XANt2: xanthine transport in via proton symport | H+ [extracellular space] + Xanthine [extracellular space] => H+ [cytosol] + Xanthine [cytosol] | several | - | g.25866.CDS.4874 or g.25866.CDS.468 or g.25866.CDS.1165 | -
XYLabc: D-xylose transport via ABC system | ATP [cytosol] + H2O [cytosol] + aldehydo-D-xylose [extracellular space] => ADP [cytosol] + H+ [cytosol] + phosphate [cytosol] + aldehydo-D-xylose [cytosol] | several | - | - | -
r1144: Major Facilitator (Mfs) Tcdb:2.A.18.6.3 | L-glutamate(1-) [extracellular space] + Sodium [extracellular space] => L-glutamate(1-) [cytosol] + Sodium [cytosol] | several | - | g.25866.CDS.1707 | -
r2137: Major Facilitator(MFS) TCDB:2.A.1.14.6 | Chloride [extracellular space] <=> Chloride [cytosol] | several | - | unknown gene | -
Cuabc: Copper transport via ABC system | ATP [cytosol] + Cu2+ [extracellular space] + H2O [cytosol] => ADP [cytosol] + Cu2+ [cytosol] + H+ [cytosol] + phosphate [cytosol] | several | 3.6.3.4 | g.25866.CDS.1820 or g.25866.CDS.4268 or g.25866.CDS.1646 or g.25866.CDS.1501 | -
Cut1: Copper export via ATPase | ATP [cytosol] + Cu2+ [cytosol] + H2O [cytosol] => ADP [cytosol] + Cu2+ [extracellular space] + H+ [cytosol] + phosphate [cytosol] | several | 3.6.3, 3.6.3.4 | g.25866.CDS.1820 or g.25866.CDS.4268 or g.25866.CDS.1501 or g.25866.CDS.1646 | -
MG2abc: magnesium transport via ABC system | ATP [cytosol] + H2O [cytosol] + magnesium [extracellular space] => ADP [cytosol] + H+ [cytosol] + magnesium [cytosol] + phosphate [cytosol] | several | 3.6.3.2 | unknown gene | -
MGt5: magnesium transport in/out via permease (no H+) | magnesium [cytosol] <=> magnesium [extracellular space] | several | - | g.25866.CDS.2953 | -
PPAt2: propionate transporter, irreversible | propionate [cytosol] => propionate [extracellular space] | several | - | - | -
PPAt2i: propionate transport in via proton symport irreversible | H+ [extracellular space] + propionate [extracellular space] => H+ [cytosol] + propionate [cytosol] | several | - | - | -
PPAt2r: Propionate transport via proton symport reversible | H+ [cytosol] + propionate [cytosol] <=> H+ [extracellular space] + propionate [extracellular space] | several | - | - | -